Pathway: Metabolic pathways - Xanthomonas citri subsp. citri 306 (part 7 of 8)
KEGG pathway xac01100
Organism: Xanthomonas citri subsp. citri 306 (Prokaryotes > Bacteria > other Gammaproteobacteria > Xanthomonas)
Projected from a reference pathway through KEGG orthologs, so not all of it need apply to this organism.

## Further reactions
Links Ubiquinol and Ubiquinone. 2 Ubiquinol + Oxygen + 4 H+ <=> 2 Ubiquinone + 2 H2O + 4 H+ (R11325, EC 7.1.1.7). Catalysed by cytochrome bd ubiquinol oxidase subunit I: cydA (XAC2336), XAC2983, cioA (XAC3735); cytochrome bd ubiquinol oxidase subunit II: cydB (XAC2337), qxtB (XAC2982), cioB (XAC3736).
Links Ubiquinol and Ubiquinone. 2 Ubiquinol + Oxygen + 8 H+ <=> 2 Ubiquinone + 2 H2O + 8 H+ (R11335, EC 7.1.1.3). Catalysed by cytochrome o ubiquinol oxidase subunit II: cyoA (XAC1258); cytochrome o ubiquinol oxidase subunit I: cyoB (XAC1259).
L-Homocysteine <=> L-Methionine. S-Methyl-L-methionine + L-Homocysteine <=> 2 L-Methionine (R11063, EC 2.1.1.10). Catalysed by homocysteine S-methyltransferase: mmuM (XAC1392).
meso-2,6-Diaminoheptanedioate <=> UDP-N-acetylmuramoyl-L-alanyl-gamma-D-glutamyl-meso-2,6-diaminopimelate. ATP + UDP-N-acetylmuramoyl-L-alanyl-D-glutamate + meso-2,6-Diaminoheptanedioate <=> ADP + Orthophosphate + UDP-N-acetylmuramoyl-L-alanyl-gamma-D-glutamyl-meso-2,6-diaminopimelate (R02788, EC 6.3.2.13). Catalysed by UDP-N-acetylmuramoyl-L-alanyl-D-glutamate--2,6-diaminopimelate ligase: murE (XAC0775).
UDP-N-acetylmuramoyl-L-alanyl-gamma-D-glutamyl-meso-2,6-diaminopimelate <=> UDP-N-acetylmuramoyl-L-alanyl-D-glutamyl-6-carboxy-L-lysyl-D-alanyl-D-alanine. ATP + UDP-N-acetylmuramoyl-L-alanyl-gamma-D-glutamyl-meso-2,6-diaminopimelate + D-Alanyl-D-alanine <=> ADP + Orthophosphate + UDP-N-acetylmuramoyl-L-alanyl-D-glutamyl-6-carboxy-L-lysyl-D-alanyl-D-alanine (R04617, EC 6.3.2.10). Catalysed by UDP-N-acetylmuramoyl-tripeptide--D-alanyl-D-alanine ligase: murF (XAC0776).
UDP-N-acetylmuramoyl-L-alanyl-D-glutamyl-6-carboxy-L-lysyl-D-alanyl-D-alanine <=> Undecaprenyl-diphospho-N-acetylmuramoyl-L-alanyl-D-glutamyl-meso-2,6-diaminopimeloyl-D-alanyl-D-alanine. UDP-N-acetylmuramoyl-L-alanyl-D-glutamyl-6-carboxy-L-lysyl-D-alanyl-D-alanine + di-trans,poly-cis-Undecaprenyl phosphate <=> UMP + Undecaprenyl-diphospho-N-acetylmuramoyl-L-alanyl-D-glutamyl-meso-2,6-diaminopimeloyl-D-alanyl-D-alanine (R05630, EC 2.7.8.13). Catalysed by phospho-N-acetylmuramoyl-pentapeptide-transferase: mraY (XAC0777).
Undecaprenyl-diphospho-N-acetylmuramoyl-L-alanyl-D-glutamyl-meso-2,6-diaminopimeloyl-D-alanyl-D-alanine <=> Undecaprenyl-diphospho-N-acetylmuramoyl-(N-acetylglucosamine)-L-alanyl-D-glutamyl-meso-2,6-diaminopimeloyl-D-alanyl-D-alanine. Undecaprenyl-diphospho-N-acetylmuramoyl-L-alanyl-D-glutamyl-meso-2,6-diaminopimeloyl-D-alanyl-D-alanine + UDP-N-acetyl-alpha-D-glucosamine <=> Undecaprenyl-diphospho-N-acetylmuramoyl-(N-acetylglucosamine)-L-alanyl-D-glutamyl-meso-2,6-diaminopimeloyl-D-alanyl-D-alanine + UDP (R05032, EC 2.4.1.227). Catalysed by UDP-N-acetylglucosamine--N-acetylmuramyl-(pentapeptide) pyrophosphoryl-undecaprenol N-acetylglucosamine transferase: murG (XAC0779).
UDP-glucose <=> D-Glucose 1-phosphate. UDP-glucose + H2O <=> UMP + D-Glucose 1-phosphate (R00287, EC 3.6.1.9). Catalysed by nucleoside triphosphate diphosphatase: XAC3065.
Sucrose <=> D-Glucose + D-Fructose. Sucrose + H2O <=> D-Fructose + D-Glucose (R00801, EC 3.2.1.20). Catalysed by alpha-glucosidase: aglA (XAC2599), aglA (XAC2602), susB (XAC3313).
Sucrose <=> D-Fructose. Sucrose + Amylose <=> D-Fructose + Amylose (R01823, EC 2.4.1.4). Catalysed by amylosucrase: XAC3490.
alpha,alpha-Trehalose <=> D-Glucose. alpha,alpha-Trehalose + H2O <=> 2 D-Glucose (R00010, EC 3.2.1.28). Catalysed by alpha,alpha-trehalase: treA (XAC0604).
UDP-glucose <=> alpha,alpha'-Trehalose 6-phosphate. UDP-glucose + alpha-D-Glucose 6-phosphate <=> UDP + alpha,alpha'-Trehalose 6-phosphate (R02737, EC 2.4.1.15). Catalysed by trehalose 6-phosphate synthase: ostA (XAC3211).
alpha,alpha'-Trehalose 6-phosphate <=> alpha,alpha-Trehalose. alpha,alpha'-Trehalose 6-phosphate + H2O <=> alpha,alpha-Trehalose + Orthophosphate (R02778, EC 3.1.3.12). Catalysed by trehalose 6-phosphate phosphatase: ostB (XAC3209).
UDP-glucose <=> Cellulose. UDP-glucose + Cellulose <=> UDP + Cellulose (R02889, EC 2.4.1.12). Catalysed by cellulose synthase (UDP-forming): bcsA (XAC3518).
Cellobiose <=> D-Glucose. Cellobiose + H2O <=> 2 D-Glucose (R00306, EC 3.2.1.21). Catalysed by beta-glucosidase: bglS, celD, XAC3076, bglX, XAC4231.
Cellulose <=> Cellodextrin. Cellulose + H2O <=> Cellulose + Cellodextrin (R11307, EC 3.2.1.4). Catalysed by endoglucanase: egl (XAC0028), egl (XAC0029), egl (XAC0030), XAC0346, engXCA (XAC0612), egl2 (XAC2522).
Cellodextrin <=> Cellobiose. Cellodextrin + (n-2) H2O <=> (n-2) D-Glucose + Cellobiose (R02887, EC 3.2.1.21). Catalysed by beta-glucosidase: bglS, celD, XAC3076, bglX, XAC4231.
Cellodextrin <=> Cellobiose (R11308, EC 3.2.1.4). Catalysed by endoglucanase: egl, XAC0346, engXCA, egl2.
beta-D-Glucoside <=> D-Glucose. beta-D-Glucoside + H2O <=> D-Glucose + ROH (R03527, EC 3.2.1.21). Catalysed by beta-glucosidase: bglS, celD, XAC3076, bglX, XAC4231.
D-Glucuronolactone <=> D-Glucarate. D-Glucuronolactone + NAD+ + 2 H2O <=> D-Glucarate + NADH + H+ (R02957, EC 1.2.1.3). Catalysed by aldehyde dehydrogenase (NAD+): badH, alkH.
L-Arabinono-1,4-lactone <=> L-Arabinonate. L-Arabinono-1,4-lactone + H2O <=> L-Arabinonate (R02526, EC 3.1.1.15). Catalysed by L-arabinonolactonase: XAC1764.
O-Succinyl-L-homoserine <=> 2-Oxobutanoate. O-Succinyl-L-homoserine + H2O <=> 2-Oxobutanoate + Succinate + Ammonia (R00999, EC 2.5.1.48). Catalysed by cystathionine gamma-synthase: metB.
O-Succinyl-L-homoserine <=> L-Homocysteine. O-Succinyl-L-homoserine + Hydrogen sulfide <=> L-Homocysteine + Succinate (R01288, EC 2.5.1.48). Catalysed by cystathionine gamma-synthase: metB.
Indole-3-acetaldehyde <=> Indole-3-acetate. Indole-3-acetaldehyde + NAD+ + H2O <=> Indole-3-acetate + NADH + H+ (R02678, EC 1.2.1.3). Catalysed by aldehyde dehydrogenase (NAD+): badH, alkH.
(Indol-3-yl)acetamide <=> Indole-3-acetate. (Indol-3-yl)acetamide + H2O <=> Indole-3-acetate + Ammonia (R03096, EC 3.5.1.4). Catalysed by amidase: gatAX.
L-Formylkynurenine <=> Formylanthranilate. L-Formylkynurenine + H2O <=> Formylanthranilate + L-Alanine (R03936, EC 3.7.1.3). Catalysed by kynureninase: XAC1601.
Anthranilate <=> L-Kynurenine. L-Kynurenine + H2O <=> Anthranilate + L-Alanine (R00987, EC 3.7.1.3). Catalysed by kynureninase: XAC1601.
3-Hydroxyanthranilate <=> Cinnavalininate. 2 3-Hydroxyanthranilate + 4 Oxygen <=> Cinnavalininate + 2 Superoxide + 2 Hydrogen peroxide + 2 H+ (R02670, EC 1.11.1.21, 1.11.1.6). Catalysed by catalase: katE (XAC1211), srpA (XAC3990), catB (XAC4029), catB (XAC4030); catalase-peroxidase: katG.
Nicotinate D-ribonucleotide <=> Nicotinate. Nicotinate D-ribonucleotide + Diphosphate + ADP + Orthophosphate <=> Nicotinate + 5-Phospho-alpha-D-ribose 1-diphosphate + ATP + H2O + H+ (R01724, EC 6.3.4.21). Catalysed by nicotinate phosphoribosyltransferase: pncB (XAC3521).
Nicotinate D-ribonucleotide <=> Deamino-NAD+. Deamino-NAD+ + H2O <=> AMP + Nicotinate D-ribonucleotide (R03004, EC 3.6.1.22, 3.6.1.9). Catalysed by NAD+ diphosphatase: nudC (XAC0503); nucleoside triphosphate diphosphatase: XAC3065.
Nicotinate D-ribonucleotide <=> Nicotinate D-ribonucleoside. Nicotinate D-ribonucleotide + H2O <=> Nicotinate D-ribonucleoside + Orthophosphate (R03346, EC 3.1.3.5). Catalysed by 5'-nucleotidase: XAC1596; 5'/3'-nucleotidase: surE.
NAD+ <=> NADP+. ATP + NAD+ <=> ADP + NADP+ (R00104, EC 2.7.1.23). Catalysed by NAD+ kinase: XAC1595.
NAD+ <=> NADP+. NADPH + NAD+ + H+ <=> NADP+ + NADH + H+ (R13176, EC 7.1.1.1). Catalysed by proton-translocating NAD(P)+ transhydrogenase subunit alpha: pntA (XAC0918), pntA (XAC0919), pntA (XAC0923); proton-translocating NAD(P)+ transhydrogenase subunit beta: pntB (XAC0924).
dGDP <=> dGTP. dGTP + Pyruvate <=> dGDP + Phosphoenolpyruvate (R01858, EC 2.7.1.40). Catalysed by pyruvate kinase: pykA.
dGDP <=> dGMP. ATP + dGMP <=> ADP + dGDP (R02090, EC 2.7.4.8). Catalysed by guanylate kinase: gmk.
dCDP <=> dCMP. ATP + dCMP <=> ADP + dCDP (R01665, EC 2.7.4.25). Catalysed by CMP/dCMP kinase: cmk.
4-Methyl-2-oxopentanoate <=> L-Leucine. L-Leucine + H2O + NAD+ <=> 4-Methyl-2-oxopentanoate + Ammonia + NADH + H+ (R01088, EC 1.4.1.9). Catalysed by leucine dehydrogenase: leu.
Links Enzyme N6-(lipoyl)lysine + 4-Methyl-2-oxopentanoate and [Dihydrolipoyllysine-residue (2-methylpropanoyl)transferase] S-(3-methylbutanoyl)dihydrolipoyllysine. 4-Methyl-2-oxopentanoate + Enzyme N6-(lipoyl)lysine <=> [Dihydrolipoyllysine-residue (2-methylpropanoyl)transferase] S-(3-methylbutanoyl)dihydrolipoyllysine + CO2 (R01702, EC 1.2.4.4). Catalysed by 2-oxoisovalerate dehydrogenase E1 component subunit alpha: pdhA; 2-oxoisovalerate dehydrogenase E1 component subunit beta: pdhB.
1,4-beta-D-Mannan <=> D-Mannose. 1,4-beta-D-Mannan + (n-1) H2O <=> n D-Mannose (R01332, EC 3.2.1.78). Catalysed by mannan endo-1,4-beta-mannosidase: XAC1796.
L-Alanine <=> D-Alanine (R00401, EC 5.1.1.1). Catalysed by alanine racemase: alr (XAC3687).
4-Guanidinobutanamide <=> 4-Guanidinobutanoate. 4-Guanidinobutanamide + H2O <=> 4-Guanidinobutanoate + Ammonia (R03180, EC 3.5.1.4). Catalysed by amidase: gatAX.
L-Arginine <=> D-Arginine (R00567, EC 5.1.1.10). Catalysed by amino-acid racemase: ygeA.
Indole <=> L-Tryptophan. L-Serine + Indole <=> L-Tryptophan + H2O (R00674, EC 4.2.1.20). Catalysed by tryptophan synthase alpha chain: trpA; tryptophan synthase beta chain: trpB.
Pyridoxal phosphate <=> Pyridoxamine phosphate. Pyridoxamine phosphate + H2O + Oxygen <=> Pyridoxal phosphate + Ammonia + Hydrogen peroxide (R00277, EC 1.4.3.5). Catalysed by pyridoxamine 5'-phosphate oxidase: pdxH.
Pyridoxamine phosphate <=> Pyridoxamine. ATP + Pyridoxamine <=> ADP + Pyridoxamine phosphate (R02493, EC 2.7.1.35). Catalysed by pyridoxine kinase: pdxY.
D-Gluconic acid <=> D-Glucono-1,5-lactone. D-Glucono-1,5-lactone + H2O <=> D-Gluconic acid (R01519, EC 3.1.1.17). Catalysed by gluconolactonase: GNL, gnl.
D-Glucono-1,5-lactone <=> D-Glucose. D-Glucose + Ubiquinone <=> D-Glucono-1,5-lactone + Ubiquinol (R06620, EC 1.1.5.2). Catalysed by quinoprotein glucose dehydrogenase: gcd (XAC1633), gcd (XAC3212).
D-Gluconic acid <=> 6-Phospho-D-gluconate. ATP + D-Gluconic acid <=> ADP + 6-Phospho-D-gluconate (R01737, EC 2.7.1.12). Catalysed by gluconokinase: idnK (XAC4197).
2-Dehydro-3-deoxy-D-gluconate <=> (4S)-4,6-Dihydroxy-2,5-dioxohexanoate. 2-Dehydro-3-deoxy-D-gluconate + NAD+ <=> (4S)-4,6-Dihydroxy-2,5-dioxohexanoate + NADH + H+ (R01542, EC 1.1.1.127). Catalysed by 2-dehydro-3-deoxy-D-gluconate 5-dehydrogenase: kduD (XAC0169).
O-Phospho-L-serine <=> L-Cysteine. O-Phospho-L-serine + Hydrogen sulfide <=> L-Cysteine + Orthophosphate (R07274, EC 2.5.1.47). Catalysed by cysteine synthase: cysK, cysM.
Tryptamine <=> Indole-3-acetaldehyde. Tryptamine + H2O + Oxygen <=> Indole-3-acetaldehyde + Ammonia + Hydrogen peroxide (R02173, EC 1.4.3.4). Catalysed by monoamine oxidase: XAC3426.
Thymidine <=> dTMP. ATP + Thymidine <=> ADP + dTMP (R01567, EC 2.7.1.21). Catalysed by thymidine kinase: tdk (XAC4282).
dTTP <=> dTMP. dTTP + H2O <=> dTMP + Diphosphate (R11323, EC 3.6.1.9, 3.6.1.-). Catalysed by nucleoside triphosphate diphosphatase: XAC3065; nucleoside triphosphate pyrophosphatase: XAC2771.
dTMP <=> Thymine. dTMP + H2O <=> Thymine + 2-Deoxy-D-ribose 1-phosphate (R12956, EC 3.2.2.10). Catalysed by pyrimidine/purine-5'-nucleotide nucleosidase: XAC2671.
Thymidine <=> dTMP. dTMP + H2O <=> Thymidine + Orthophosphate (R01569, EC 3.1.3.5). Catalysed by 5'-nucleotidase: XAC1596; 5'/3'-nucleotidase: surE.
7,8-Diaminononanoate <=> 8-Amino-7-(carboxyamino)nonanoate. 7,8-Diaminononanoate + CO2 <=> 8-Amino-7-(carboxyamino)nonanoate (R12933, EC 6.3.3.3). Catalysed by dethiobiotin synthetase: bioD.
3-Hydroxypimeloyl-CoA <=> 3-Oxopimeloyl-CoA. 3-Hydroxypimeloyl-CoA + NAD+ <=> 3-Oxopimeloyl-CoA + NADH + H+ (R05305, EC 1.1.1.35). Catalysed by 3-hydroxyacyl-CoA dehydrogenase / enoyl-CoA hydratase / 3-hydroxybutyryl-CoA epimerase: fadB; 3-hydroxyacyl-CoA dehydrogenase: fadB.
3-Oxopimeloyl-CoA <=> Glutaryl-CoA. 3-Oxopimeloyl-CoA + CoA <=> Glutaryl-CoA + Acetyl-CoA (R05586, EC 2.3.1.16). Catalysed by acetyl-CoA acyltransferase: fadA.
Biotin <=> Biotinyl-5'-AMP. ATP + Biotin <=> Diphosphate + Biotinyl-5'-AMP (R01074, EC 6.3.4.15). Catalysed by BirA family transcriptional regulator, biotin operon repressor / biotin---[acetyl-CoA-carboxylase] ligase: birA (XAC4018).
Biotinyl-5'-AMP <=> Holo-[carboxylase]. Biotinyl-5'-AMP + Apo-[carboxylase] <=> AMP + Holo-[carboxylase] (R05145, EC 6.3.4.15). Catalysed by BirA family transcriptional regulator, biotin operon repressor / biotin---[acetyl-CoA-carboxylase] ligase: birA.
Allantoate <=> (S)-Ureidoglycine. Allantoate + H2O <=> (S)-Ureidoglycine + Ammonia + CO2 (R02423, EC 3.5.3.9). Catalysed by allantoate deiminase: amaB (XAC0301).
Urea <=> Urea-1-carboxylate. ATP + Urea + HCO3- <=> ADP + Orthophosphate + Urea-1-carboxylate (R00774, EC 6.3.4.6). Catalysed by urea/guanidine carboxylase: uahA (XAC4326).
Urea-1-carboxylate <=> CO2. Urea-1-carboxylate + H2O <=> 2 CO2 + 2 Ammonia (R00005, EC 3.5.1.54). Catalysed by allophanate hydrolase: uahA (XAC4327).
HCO3- <=> CO2. HCO3- + H+ <=> CO2 + H2O (R10092, EC 4.2.1.1). Catalysed by carbonic anhydrase: cynT (XAC1462), cynT (XAC1580), yadF (XAC1604); carbonic anhydrase: ecaA (XAC4079).
(S)-Ureidoglycine <=> Glycine. (S)-Ureidoglycine + Glyoxylate <=> Glycine + Oxalureate (R10908, EC 2.6.1.112). Catalysed by (S)-ureidoglycine---glyoxylate transaminase: XAC0300.
alpha-Maltose 1-phosphate <=> Amylose. alpha-Maltose 1-phosphate + Amylose(n) <=> Orthophosphate + Amylose(n+2) (R09994, EC 2.4.99.16). Catalysed by starch synthase (maltosyl-transferring): XAC0154.
Starch <=> Dextrin. Starch <=> Dextrin + Maltose (R02112, EC 3.2.1.1). Catalysed by alpha-amylase: amy (XAC0798); maltose alpha-D-glucosyltransferase / alpha-amylase: XAC0155.
Starch <=> Cyclomaltodextrin (R11260, EC 2.4.1.19). Catalysed by cyclomaltodextrin glucanotransferase: cgt (XAC2596).
Maltodextrin <=> Maltose. Maltodextrin + H2O <=> Maltose (R11262, EC 3.2.1.1). Catalysed by alpha-amylase: amy; maltose alpha-D-glucosyltransferase / alpha-amylase: XAC0155.
Maltose <=> D-Glucose. Maltose + H2O <=> 2 D-Glucose (R00028, EC 3.2.1.20). Catalysed by alpha-glucosidase: aglA, susB.
Maltose <=> alpha,alpha-Trehalose (R01557, EC 5.4.99.16). Catalysed by maltose alpha-D-glucosyltransferase / alpha-amylase: XAC0155.
Maltose <=> D-Glucose. Amylose + n D-Glucose <=> n Maltose (R05196, EC 2.4.1.25). Catalysed by 4-alpha-glucanotransferase: malQ.
S-Adenosyl-L-homocysteine <=> S-Inosyl-L-homocysteine. S-Adenosyl-L-homocysteine + H2O <=> S-Inosyl-L-homocysteine + Ammonia (R00193, EC 3.5.4.28). Catalysed by 5-methylthioadenosine/S-adenosylhomocysteine deaminase: XAC2378.
7,8-Dihydrobiopterin <=> Biopterin. 7,8-Dihydrobiopterin + NADP+ <=> Biopterin + NADPH + H+ (R12644, EC 1.5.1.33). Catalysed by pteridine reductase: ptr1 (XAC0688).
Tetrahydrobiopterin <=> Biopterin. Tetrahydrobiopterin + 2 NADP+ <=> Biopterin + 2 NADPH + 2 H+ (R01812, EC 1.5.1.33). Catalysed by pteridine reductase: ptr1.
Tetrahydrobiopterin <=> 4a-Hydroxytetrahydrobiopterin. L-Phenylalanine + Tetrahydrobiopterin + Oxygen <=> L-Tyrosine + 4a-Hydroxytetrahydrobiopterin (R07211, EC 1.14.16.1). Catalysed by phenylalanine-4-hydroxylase: pah.
4a-Hydroxytetrahydrobiopterin <=> Dihydrobiopterin. 4a-Hydroxytetrahydrobiopterin <=> Dihydrobiopterin + H2O (R04734, EC 4.2.1.96). Catalysed by 4a-hydroxytetrahydrobiopterin dehydratase: phhb (XAC2116).
Tetrahydrobiopterin <=> 7,8-Dihydrobiopterin. Tetrahydrobiopterin + NADP+ <=> 7,8-Dihydrobiopterin + NADPH + H+ (R11765, EC 1.5.1.3, 1.5.1.33). Catalysed by dihydrofolate reductase: folA; pteridine reductase: ptr1.
Naringenin <=> Naringenin 7-O-beta-D-glucoside. Naringenin 7-O-beta-D-glucoside + H2O <=> Naringenin + beta-D-Glucose (R13081, EC 3.2.1.21). Catalysed by beta-glucosidase: bglS, celD, XAC3076, bglX, XAC4231.
Tyramine <=> 4-Hydroxyphenylacetaldehyde. Tyramine + H2O + Oxygen <=> 4-Hydroxyphenylacetaldehyde + Ammonia + Hydrogen peroxide (R02382, EC 1.4.3.4). Catalysed by monoamine oxidase: XAC3426.
(S)-4-Hydroxymandelonitrile <=> Dhurrin. Dhurrin + H2O <=> (S)-4-Hydroxymandelonitrile + beta-D-Glucose (R10035, EC 3.2.1.21). Catalysed by beta-glucosidase: bglS, celD, XAC3076, bglX, XAC4231.
N-Acylsphingosine <=> Glucosylceramide. Glucosylceramide + H2O <=> D-Glucose + N-Acylsphingosine (R01498, EC 3.2.1.45). Catalysed by glucosylceramidase: srfJ (XAC1176).
Reduced FMN <=> FMN. Reduced FMN + NADP+ <=> FMN + NADPH + H+ (R05706, EC 1.5.1.38). Catalysed by FMN reductase: sflA, slfA.
Formaldehyde <=> S-(Hydroxymethyl)glutathione. Glutathione + Formaldehyde <=> S-(Hydroxymethyl)glutathione (R06982, EC 4.4.1.22). Catalysed by S-(hydroxymethyl)glutathione synthase: XAC0735.
S-(Hydroxymethyl)glutathione <=> S-Formylglutathione. S-(Hydroxymethyl)glutathione + NAD+ <=> S-Formylglutathione + NADH + H+ (R06983, EC 1.1.1.284). Catalysed by S-(hydroxymethyl)glutathione dehydrogenase / alcohol dehydrogenase: adhC, XAC0734.
S-Formylglutathione <=> Formate. S-Formylglutathione + H2O <=> Formate + Glutathione (R00527, EC 3.1.2.12). Catalysed by S-formylglutathione hydrolase: XAC0736.
(GalNAc)2 (GlcA)1 (S)2 <=> DWA-2. G12336 + H2O <=> DWA-2 + N-Acetylgalactosamine 4-sulfate (R07825, EC 3.2.1.35). Catalysed by hyaluronoglucosaminidase: XAC3928.
Molybdoenzyme molybdenum cofactor <=> Guanylyl molybdenum cofactor. Molybdoenzyme molybdenum cofactor + GTP <=> Guanylyl molybdenum cofactor + Diphosphate (R11581, EC 2.7.7.77). Catalysed by molybdenum cofactor guanylyltransferase: mobA (XAC2033).
Molybdoenzyme molybdenum cofactor <=> Cytidylyl molybdenum cofactor. Molybdoenzyme molybdenum cofactor + CTP <=> Cytidylyl molybdenum cofactor + Diphosphate (R11582, EC 2.7.7.76). Catalysed by molybdenum cofactor cytidylyltransferase: XAC2888.
Dopamine <=> 3,4-Dihydroxyphenylacetaldehyde. Dopamine + H2O + Oxygen <=> 3,4-Dihydroxyphenylacetaldehyde + Ammonia + Hydrogen peroxide (R04300, EC 1.4.3.4). Catalysed by monoamine oxidase: XAC3426.
3-Methoxytyramine <=> 3-Methoxy-4-hydroxyphenylacetaldehyde. 3-Methoxytyramine + H2O + Oxygen <=> 3-Methoxy-4-hydroxyphenylacetaldehyde + Hydrogen peroxide + Ammonia (R04890, EC 1.4.3.4). Catalysed by monoamine oxidase: XAC3426.
Propanoate <=> Propanoyl-CoA. ATP + Propanoate + CoA <=> AMP + Diphosphate + Propanoyl-CoA (R00925, EC 6.2.1.1). Catalysed by acetyl-CoA synthetase: acs.
D-Tagatose 6-phosphate <=> D-Tagatose 1,6-bisphosphate. D-Tagatose 6-phosphate + ATP <=> D-Tagatose 1,6-bisphosphate + ADP (R03236, EC 2.7.1.11). Catalysed by ATP-dependent phosphofructokinase / diphosphate-dependent phosphofructokinase: pfkA.
myo-Inositol 4-phosphate <=> myo-Inositol. myo-Inositol 4-phosphate + H2O <=> myo-Inositol + Orthophosphate (R01186, EC 3.1.3.25). Catalysed by myo-inositol-1(or 4)-monophosphatase: suhB.
N-Carbamoylputrescine <=> Putrescine. N-Carbamoylputrescine + H2O <=> Putrescine + CO2 + Ammonia (R01152, EC 3.5.1.53). Catalysed by N-carbamoylputrescine amidase: XAC2303.
4-Aminobutyraldehyde <=> 4-Aminobutanoate. 4-Aminobutyraldehyde + NADP+ + H2O <=> 4-Aminobutanoate + NADPH + H+ (R01986, EC 1.2.1.3). Catalysed by aldehyde dehydrogenase (NAD+): badH, alkH.
4-Aminobutyraldehyde <=> 4-Aminobutanoate. 4-Aminobutyraldehyde + NAD+ + H2O <=> 4-Aminobutanoate + NADH + H+ (R02549, EC 1.2.1.3). Catalysed by aldehyde dehydrogenase (NAD+): badH, alkH.
Putrescine <=> 4-Aminobutyraldehyde. Putrescine + Pyruvate <=> 4-Aminobutyraldehyde + L-Alanine (R08714, EC 2.6.1.113). Catalysed by putrescine---pyruvate transaminase: bioA (XAC2477).
L-Noradrenaline <=> 3,4-Dihydroxymandelaldehyde. L-Noradrenaline + H2O + Oxygen <=> 3,4-Dihydroxymandelaldehyde + Ammonia + Hydrogen peroxide (R02532, EC 1.4.3.4). Catalysed by monoamine oxidase: XAC3426.
3,4-Dihydroxymandelaldehyde <=> L-Adrenaline. L-Adrenaline + H2O + Oxygen <=> 3,4-Dihydroxymandelaldehyde + Methylamine + Hydrogen peroxide (R02919, EC 1.4.3.4). Catalysed by monoamine oxidase: XAC3426.
L-Metanephrine <=> 3-Methoxy-4-hydroxyphenylglycolaldehyde. L-Metanephrine + H2O + Oxygen <=> 3-Methoxy-4-hydroxyphenylglycolaldehyde + Hydrogen peroxide + Methylamine (R04894, EC 1.4.3.4). Catalysed by monoamine oxidase: XAC3426.
3,4-Dihydroxymandelaldehyde <=> 3,4-Dihydroxyphenylethyleneglycol. 3,4-Dihydroxyphenylethyleneglycol + NAD+ <=> 3,4-Dihydroxymandelaldehyde + NADH + H+ (R04880, EC 1.1.1.1). Catalysed by alcohol dehydrogenase: XAC2826; S-(hydroxymethyl)glutathione dehydrogenase / alcohol dehydrogenase: adhC, XAC0734.
L-Normetanephrine <=> 3-Methoxy-4-hydroxyphenylglycolaldehyde. L-Normetanephrine + H2O + Oxygen <=> 3-Methoxy-4-hydroxyphenylglycolaldehyde + Ammonia + Hydrogen peroxide (R04893, EC 1.4.3.4). Catalysed by monoamine oxidase: XAC3426.
Creatinine <=> N-Methylhydantoin. Creatinine + H2O <=> N-Methylhydantoin + Ammonia (R02922, EC 3.5.4.21). Catalysed by cytosine/creatinine deaminase: codA.
L-Glutamate 5-semialdehyde <=> L-Glutamate. L-Glutamate 5-semialdehyde + NAD+ + H2O <=> L-Glutamate + NADH + H+ (R00245, EC 1.2.1.88). Catalysed by RHH-type transcriptional regulator, proline utilization regulon repressor / proline dehydrogenase / delta 1-pyrroline-5-carboxylate dehydrogenase: putA.
3'-Phosphoadenylyl sulfate <=> Adenylyl sulfate. 3'-Phosphoadenylyl sulfate + H2O <=> Adenylyl sulfate + Orthophosphate (R00508, EC 3.1.3.7). Catalysed by 3'(2'), 5'-bisphosphate nucleotidase: cysQ (XAC3066).
Parapyruvate <=> Pyruvate. Parapyruvate <=> 2 Pyruvate (R00008, EC 4.1.3.17). Catalysed by 4-hydroxy-4-methyl-2-oxoglutarate aldolase: fldZ (XAC4155).
D-Galactose <=> D-Galactono-1,4-lactone. D-Galactose + NAD+ <=> D-Galactono-1,4-lactone + NADH + H+ (R01094, EC 1.1.1.48). Catalysed by D-galactose 1-dehydrogenase: dgd (XAC0797).
D-Galactose <=> D-Galactono-1,4-lactone. D-Galactose + NADP+ <=> D-Galactono-1,4-lactone + NADPH + H+ (R01097, EC 1.1.1.48). Catalysed by D-galactose 1-dehydrogenase: dgd.
UDP-L-arabinose <=> UDP-L-arabinofuranose (R09009, EC 5.4.99.9). Catalysed by UDP-galactopyranose mutase: rfbD.
Arabinan <=> L-Arabinose. Arabinan + H2O <=> Arabinan + L-Arabinose (R01762, EC 3.2.1.55). Catalysed by alpha-L-arabinofuranosidase: XAC1286.
Lactose <=> alpha-D-Glucose + D-Galactose. Lactose + H2O <=> alpha-D-Glucose + D-Galactose (R01678, EC 3.2.1.23). Catalysed by beta-galactosidase: lacZ (XAC0708), bga (XAC1308), XAC4250.
sn-Glycerol 3-phosphate <=> Glycerone phosphate. sn-Glycerol 3-phosphate + NAD+ <=> Glycerone phosphate + NADH + H+ (R00842, EC 1.1.1.94). Catalysed by glycerol-3-phosphate dehydrogenase (NAD(P)+): gpdA (XAC0222).
sn-Glycerol 3-phosphate <=> Glycerone phosphate. sn-Glycerol 3-phosphate + NADP+ <=> Glycerone phosphate + NADPH + H+ (R00844, EC 1.1.1.94). Catalysed by glycerol-3-phosphate dehydrogenase (NAD(P)+): gpdA.
sn-Glycerol 3-phosphate <=> Glycerol. ATP + Glycerol <=> ADP + sn-Glycerol 3-phosphate (R00847, EC 2.7.1.30). Catalysed by glycerol kinase: glpK (XAC0358).
sn-Glycerol 3-phosphate <=> Glycerone phosphate. sn-Glycerol 3-phosphate + FAD <=> Glycerone phosphate + FADH2 (R00848, EC 1.1.5.3). Catalysed by glycerol-3-phosphate dehydrogenase: glpD (XAC0360).
1-Organyl-2-lyso-sn-glycero-3-phosphocholine <=> 1-Radyl-2-acyl-sn-glycero-3-phosphocholine. 1-Radyl-2-acyl-sn-glycero-3-phosphocholine + H2O <=> 1-Organyl-2-lyso-sn-glycero-3-phosphocholine + Carboxylate (R07387, EC 3.1.1.4). Catalysed by phospholipase A1/A2: XAC1463.
1,2-Diacyl-sn-glycerol <=> Phosphatidate. ATP + 1,2-Diacyl-sn-glycerol <=> ADP + Phosphatidate (R02240, EC 2.7.1.107). Catalysed by diacylglycerol kinase (ATP): dgkA (XAC0837).
N-Acetyl-D-glucosamine 6-phosphate <=> D-Glucosamine 6-phosphate. N-Acetyl-D-glucosamine 6-phosphate + H2O <=> D-Glucosamine 6-phosphate + Acetate (R02059, EC 3.5.1.25). Catalysed by N-acetylglucosamine-6-phosphate deacetylase: nagA (XAC0715).
3-(Methylthio)propanoate <=> 1,2-Dihydroxy-5-(methylthio)pent-1-en-3-one. 1,2-Dihydroxy-5-(methylthio)pent-1-en-3-one + Oxygen <=> 3-(Methylthio)propanoate + Formate + CO (R07363, EC 1.13.11.53). Catalysed by 1,2-dihydroxy-3-keto-5-methylthiopentene dioxygenase: XAC1839.
Phytic acid <=> D-myo-Inositol 1,2,4,5,6-pentakisphosphate. Phytic acid + H2O <=> D-myo-Inositol 1,2,4,5,6-pentakisphosphate + Orthophosphate (R03371, EC 3.1.3.8). Catalysed by 3-phytase: XAC2519.
Phytic acid <=> Inositol 1,2,3,5,6-pentakisphosphate. Phytic acid + H2O <=> Inositol 1,2,3,5,6-pentakisphosphate + Orthophosphate (R03372, EC 3.1.3.26). Catalysed by 4-phytase / acid phosphatase: appA.
Globotriaosylceramide <=> Globoside. H2O + Globoside <=> N-Acetyl-D-galactosamine + Globotriaosylceramide (R05963, EC 3.2.1.52). Catalysed by hexosaminidase: nahA.
GM3 <=> GM2. GM2 + H2O <=> GM3 + N-Acetyl-D-galactosamine (R06004, EC 3.2.1.52). Catalysed by hexosaminidase: nahA.
Pectate <=> D-Galacturonate. Pectate + H2O <=> D-Galacturonate + Pectate (R01982, EC 3.2.1.15). Catalysed by polygalacturonase: peh-1, pglA.
Pectate <=> 4-(4-Deoxy-alpha-D-gluc-4-enuronosyl)-D-galacturonate. Pectate <=> 4-(4-Deoxy-alpha-D-gluc-4-enuronosyl)-D-galacturonate + Pectate (R02361, EC 4.2.2.2). Catalysed by pectate lyase: pel (XAC2373), pelB (XAC2986), pel (XAC3562).
5-Dehydro-4-deoxy-D-glucuronate <=> (4S)-4,6-Dihydroxy-2,5-dioxohexanoate (R04383, EC 5.3.1.17). Catalysed by 4-deoxy-L-threo-5-hexosulose-uronate ketol-isomerase: kduI (XAC0168).
Ethanolamine <=> Acetaldehyde. Ethanolamine <=> Acetaldehyde + Ammonia (R00749, EC 4.3.1.7). Catalysed by ethanolamine ammonia-lyase large subunit: eutA (XAC2365); ethanolamine ammonia-lyase small subunit: eutC (XAC2366).
CDP-diacylglycerol <=> Phosphatidylglycerophosphate. CDP-diacylglycerol + sn-Glycerol 3-phosphate <=> CMP + Phosphatidylglycerophosphate (R01801, EC 2.7.8.5). Catalysed by CDP-diacylglycerol---glycerol-3-phosphate 3-phosphatidyltransferase: pgsA (XAC2093).
Cardiolipin <=> Phosphatidylglycerol. 2 Phosphatidylglycerol <=> Cardiolipin + Glycerol (R07390, EC 2.7.8.-). Catalysed by cardiolipin synthase A/B: cls (XAC0014), cls (XAC4153), cls (XAC4310).
Cardiolipin <=> Phosphatidylglycerol. Phosphatidylglycerol + Phosphatidylethanolamine <=> Cardiolipin + Ethanolamine (R11062, EC 2.7.8.-). Catalysed by cardiolipin synthase C: cls (XAC2871).
D-Glucose 6-phosphate <=> D-Glucose. ATP + D-Glucose <=> ADP + D-Glucose 6-phosphate (R00299, EC 2.7.1.2). Catalysed by glucokinase: glk.
D-Glucose 6-phosphate <=> D-Fructose 6-phosphate (R00771, EC 5.3.1.9). Catalysed by glucose-6-phosphate isomerase: pgi.
Lactosylceramide <=> Glucosylceramide. Lactosylceramide + H2O <=> Glucosylceramide + D-Galactose (R03355, EC 3.2.1.23). Catalysed by beta-galactosidase: lacZ, bga, XAC4250.
Lactosylceramide sulfate <=> Gangliotriaosylceramide-II3 sulfate. Gangliotriaosylceramide-II3 sulfate + H2O <=> Lactosylceramide sulfate + N-Acetyl-D-galactosamine (R12963, EC 3.2.1.52). Catalysed by hexosaminidase: nahA.
Glutathione <=> Cys-Gly. Glutathione + H2O <=> Cys-Gly + L-Glutamate (R00494, EC 3.4.19.13). Catalysed by gamma-glutamyltranspeptidase / glutathione hydrolase: ggt (XAC2523), ggt (XAC3450).
Cys-Gly <=> Glycine + L-Cysteine. Cys-Gly + H2O <=> L-Cysteine + Glycine (R00899, EC 3.4.11.1). Catalysed by leucyl aminopeptidase: pepA (XAC3556), XAC3987.
Glutathione <=> (5-L-Glutamyl)-L-amino acid. Glutathione + L-Amino acid <=> Cys-Gly + (5-L-Glutamyl)-L-amino acid (R01262, EC 2.3.2.2). Catalysed by gamma-glutamyltranspeptidase / glutathione hydrolase: ggt.
Glutathione <=> R-S-Glutathione. RX + Glutathione <=> Halide + R-S-Glutathione (R03522, EC 2.5.1.18). Catalysed by glutathione S-transferase: gst (XAC0894), gst (XAC1007), gstA (XAC1299), gst (XAC1461), gst (XAC1474), gst (XAC2230), gstA (XAC2394), gstA (XAC2460), XAC3203, gst (XAC3819), gst (XAC4352).
R-S-Glutathione <=> R-S-Cysteinylglycine. R-S-Glutathione + H2O <=> R-S-Cysteinylglycine + L-Glutamate (R03916, EC 2.3.2.2). Catalysed by gamma-glutamyltranspeptidase / glutathione hydrolase: ggt.
R-S-Cysteinylglycine <=> S-Substituted L-cysteine. R-S-Cysteinylglycine + H2O <=> S-Substituted L-cysteine + Glycine (R04951, EC 3.4.11.1). Catalysed by leucyl aminopeptidase: pepA, XAC3987.
Glutathione disulfide <=> Glutathione. 2 Glutathione + NADP+ <=> Glutathione disulfide + NADPH + H+ (R00115, EC 1.8.1.7). Catalysed by glutathione reductase (NADPH): XAC2750.
Glutathione disulfide <=> Glutathione. Hydrogen peroxide + 2 Glutathione <=> Glutathione disulfide + 2 H2O (R00274, EC 1.11.1.9). Catalysed by glutathione peroxidase: gpo (XAC1457), btuE (XAC1549), btuE (XAC4346).
Glutathione disulfide <=> Glutathione. 2 Glutathione + ROOH <=> Glutathione disulfide + H2O + ROH (R12578, EC 1.11.1.27). Catalysed by glutaredoxin/glutathione-dependent peroxiredoxin: XAC1150.
L-Fuculose 1-phosphate <=> Glycerone phosphate. L-Fuculose 1-phosphate <=> Glycerone phosphate + (S)-Lactaldehyde (R02262, EC 4.1.2.17). Catalysed by L-fuculose-phosphate aldolase: fucA.
L-Fucose <=> L-Fucono-1,5-lactone. L-Fucose + NAD+ <=> L-Fucono-1,5-lactone + NADH + H+ (R08926, EC 1.1.1.122). Catalysed by D-threo-aldose 1-dehydrogenase: XAC0158, XAC4184.
L-Fucono-1,5-lactone <=> L-Fuconate. L-Fucono-1,5-lactone + H2O <=> L-Fuconate (R10689, EC 3.1.1.120). Catalysed by L-fucono-1,5-lactonase: XAC4185.
